One subsystem of SRR9206346.asm1 (Gibbons-Lab/2021_microbiome_course_data), a genome-scale metabolic model of an organism or community that the file does not name: 20 reactions and 24 genes.
The model file names no subsystems; reactions are grouped by the subsystem or pathway that their identifiers have in BiGG, VMH, KEGG or MetaCyc, so a group may be only a fragment of its pathway.

1. AADb
   Acetate + ATP <=> Acetyl-adenylate + Diphosphate  (cytosol)
   Genes: k141_24_173

2. AADa
   Acetyl-adenylate + CoA <=> Acetyl-CoA + AMP  (cytosol)
   Genes: k141_24_173

3. Acetaldehyde dehydrogenase (acetylating), EC 1.2.1.10
   Acetaldehyde + CoA + NAD+ <=> Acetyl-CoA + H+ + NADH  (cytosol)
   Genes: k141_24_87 or k141_59_280

4. Phosphotransacetylase, EC 2.3.1.8
   Acetyl-CoA + Phosphate <=> Acetyl phosphate + CoA  (cytosol)
   Genes: k141_37_45 or k141_5_60

5. Acetate kinase, EC 2.7.2.1, 2.7.2.15
   Acetate + ATP <=> Acetyl phosphate + ADP  (cytosol)
   Genes: k141_18_37 or k141_5_61

6. Succinyl-CoA:acetate CoA transferase, EC 2.8.3.18
   Acetate + Succinyl-CoA <=> Acetyl-CoA + Succinate  (cytosol)
   Genes: k141_57_88

7. Acetyl-CoA synthetase, EC 6.2.1.1
   Acetate + ATP + CoA => Acetyl-CoA + AMP + Diphosphate  (cytosol)
   Genes: k141_24_173

8. Aldose reductase (acetol)
   Acetol cytosol + H+ + NADPH => (S)-Propane-1,2-diol + NADP+  (cytosol)
   Genes: k141_14_95 or k141_49_114

9. Sodium transport out via ABC system, EC 3.6.3.15, 3.6.3.7
   ATP [cytosol] + H2O [cytosol] + Sodium [cytosol] => ADP [cytosol] + H+ [cytosol] + Sodium [extracellular space] + Phosphate [cytosol]
   Genes: k141_14_114 or (k141_57_118 and k141_57_119)

10. Oxaloacetate decarboxylase, EC 1.1.1.38, 1.1.1.40, 4.1.1.3
   H+ + Oxaloacetate => CO2 + Pyruvate  (cytosol)
   Genes: k141_37_45 or (k141_72_101 and k141_72_39)

11. D3AIBT
   D-3-Amino-isobutanoate + Pyruvate <=> 2-Methyl-3-oxopropanoate + L-Alanine  (cytosol)

12. D-lactate dehydrogenase, EC 1.1.1.28
   D-Lactate + NAD+ <=> H+ + NADH + Pyruvate  (cytosol)
   Genes: k141_49_117

13. Pyruvate formate lyase, EC 2.3.1.54
   CoA + Pyruvate => Acetyl-CoA + Formate  (cytosol)
   Genes: k141_52_17 or k141_52_18 or k141_75_108 or (k141_52_17 and k141_52_18) or (k141_52_18 and k141_75_109) or (k141_75_108 and k141_75_109)

14. Pyruvate flavodoxin oxidoreductase, EC 1.2.7.-, 1.2.7.1
   CoA + Flavodoxin (oxidized) - obsolete + H+ + Pyruvate => Acetyl-CoA + CO2 + Flavodoxin (reduced) - obsolete  (cytosol)
   Genes: k141_5_28

15. Oxaloacetate decarboxylase sodium pump
   H+ [cytosol] + 2 Sodium [cytosol] + Oxaloacetate [cytosol] => CO2 [cytosol] + 2 Sodium [periplasm] + Pyruvate [cytosol]
   Genes: k141_72_101 and k141_72_39

16. Alcohol dehydrogenase  reverse rxn  acetaldehyde   ethanol, EC 1.1.1.1, 1.1.1.71
   Acetaldehyde + H+ + NADH <=> Ethanol + NAD+  (cytosol)
   Genes: k141_59_280

17. Alcohol dehydrogenase (ethanol), EC 1.1.1.1, 1.1.1.71
   Ethanol + NAD+ <=> Acetaldehyde + H+ + NADH  (cytosol)
   Genes: k141_24_87 or k141_59_280

18. D-Lactaldehyde NAD+ oxidoreductase (glutathione-formylating)
   Reduced glutathione + D-Lactaldehyde + NAD+ <=> H+ + (R)-S-Lactoylglutathione + NADH  (cytosol)

19. MLG
   Reduced glutathione + H+ + Methylglyoxal => S-lactoyl-glutathione  (cytosol)
   Genes: k141_49_57 or k141_50_25

20. SLGH
   H2O + S-lactoyl-glutathione => Reduced glutathione + 2 H+ + D-Lactate  (cytosol)
   Genes: k141_59_230

Genes: k141_24_173, k141_24_87, k141_59_280, k141_18_37, k141_5_61, k141_14_95, k141_49_114, k141_49_117, k141_49_57, k141_50_25, k141_14_114, k141_57_118, k141_57_119, k141_37_45, k141_72_101, k141_72_39, k141_52_17, k141_52_18, k141_75_108, k141_75_109, k141_5_28, k141_5_60, k141_59_230, k141_57_88

Subsystem: Pyruvate metabolism